One subsystem of AGORA2 Alistipes shahii WAL 8301, a genome-scale metabolic model of Alistipes shahii WAL 8301, version 2.01: 3 reactions and 3 genes.

1. Glycoaldehyde:CO2 ligase, EC 4.1.1.40
   Carbon dioxide + glycolaldehyde → proton + 3-hydroxypyruvate  (cytosol)
   Genes: g.3099.peg.1823

2. Glyoxylate Oxidase
   glyoxylate + Water + Nicotinamide adenine dinucleotide → 2 proton + Nicotinamide adenine dinucleotide - reduced + oxalate(2-)  (cytosol)
   Genes: g.3099.peg.587

3. Phosphoglycolate Phosphatase, EC 3.1.3.18
   2-phosphonatoglycolate(3-) + Water → glycolate + hydrogenphosphate  (cytosol)
   Genes: g.3099.peg.259

Genes: g.3099.peg.1823, g.3099.peg.587, g.3099.peg.259

Subsystem: Glyoxylate and dicarboxylate metabolism